Pathway: Metabolic pathways - Vibrio metoecus (part 6 of 8)
KEGG pathway vmt01100
Organism: Vibrio metoecus (Prokaryotes > Bacteria > other Gammaproteobacteria > Vibrio)
The steps and any description are KEGG's general ones. This genome's genes are matched to them by orthology.

[Further reactions]
S-Adenosyl-L-methionine <=> S-Adenosyl-L-homocysteine. S-Adenosyl-L-methionine + DNA cytosine <=> S-Adenosyl-L-homocysteine + 5-Methylcytosine in DNA (R04858, EC 2.1.1.37). Catalysed by DNA (cytosine-5)-methyltransferase 1: dcm (QYQ96_16940), QYQ96_16950.
1D-myo-Inositol 3-phosphate <=> myo-Inositol. 1D-myo-Inositol 3-phosphate + H2O <=> myo-Inositol + Orthophosphate (R01187, EC 3.1.3.25). Catalysed by myo-inositol-1(or 4)-monophosphatase: suhB (QYQ96_10165).
6-Phospho-D-gluconate <=> 2-Dehydro-3-deoxy-6-phospho-D-gluconate. 6-Phospho-D-gluconate <=> 2-Dehydro-3-deoxy-6-phospho-D-gluconate + H2O (R02036, EC 4.2.1.12). Catalysed by phosphogluconate dehydratase: edd (QYQ96_12450).
(S)-Malate <=> Pyruvate + CO2. (S)-Malate + NADP+ <=> Pyruvate + CO2 + NADPH + H+ (R00216, EC 1.1.1.40). Catalysed by malate dehydrogenase (oxaloacetate-decarboxylating)(NADP+): QYQ96_01090.
sn-Glycerol 3-phosphate <=> 1-Acyl-sn-glycerol 3-phosphate. sn-Glycerol 3-phosphate + Acyl-CoA <=> 1-Acyl-sn-glycerol 3-phosphate + CoA (R00851, EC 2.3.1.15). Catalysed by glycerol-3-phosphate O-acyltransferase: plsB (QYQ96_00420).
1-Acyl-sn-glycerol 3-phosphate <=> Phosphatidate. Phosphatidate + CoA <=> 1-Acyl-sn-glycerol 3-phosphate + Acyl-CoA (R02241, EC 2.3.1.51). Catalysed by 1-acyl-sn-glycerol-3-phosphate acyltransferase: QYQ96_01880.
(S)-1-Pyrroline-5-carboxylate <=> L-Proline. L-Proline + NAD+ <=> (S)-1-Pyrroline-5-carboxylate + NADH + H+ (R01248, EC 1.5.1.2). Catalysed by pyrroline-5-carboxylate reductase: proC.
1,6-Anhydro-N-acetyl-beta-muramate <=> N-Acetylmuramic acid 6-phosphate. ATP + 1,6-Anhydro-N-acetyl-beta-muramate + H2O <=> ADP + N-Acetylmuramic acid 6-phosphate (R12755, EC 2.7.1.170). Catalysed by anhydro-N-acetylmuramic acid kinase: QYQ96_10425.
Prephenate <=> 3-(4-Hydroxyphenyl)pyruvate. Prephenate + NAD+ <=> 3-(4-Hydroxyphenyl)pyruvate + CO2 + NADH + H+ (R01728, EC 1.3.1.12). Catalysed by chorismate mutase / prephenate dehydrogenase: tyrA.
Succinate semialdehyde <=> Succinate. Succinate semialdehyde + NAD+ + H2O <=> Succinate + NADH + H+ (R00713, EC 1.2.1.16). Catalysed by succinate-semialdehyde dehydrogenase / glutarate-semialdehyde dehydrogenase: QYQ96_05515.
Succinate semialdehyde <=> Succinate. Succinate semialdehyde + NADP+ + H2O <=> Succinate + NADPH + H+ (R00714, EC 1.2.1.16, 1.2.1.79). Catalysed by succinate-semialdehyde dehydrogenase / glutarate-semialdehyde dehydrogenase: QYQ96_05515.
Prephenate <=> L-Arogenate. Oxaloacetate + L-Arogenate <=> L-Aspartate + Prephenate (R01731, EC 2.6.1.57). Catalysed by aromatic-amino-acid transaminase: QYQ96_07430.
alpha-D-Glucose 6-phosphate <=> D-Glucose 1-phosphate. D-Glucose 1-phosphate <=> alpha-D-Glucose 6-phosphate (R00959, EC 5.4.2.2). Catalysed by phosphoglucomutase: pgm.
L-Ornithine <=> D-Ornithine (R00672, EC 5.1.1.10). Catalysed by amino-acid racemase: alr.
L-Arogenate <=> L-Phenylalanine. L-Arogenate <=> L-Phenylalanine + H2O + CO2 (R00691, EC 4.2.1.51). Catalysed by chorismate mutase / prephenate dehydratase: pheA.
N-Acetyl-D-glucosamine <=> N-Acetyl-D-glucosamine 6-phosphate. ATP + N-Acetyl-D-glucosamine <=> ADP + N-Acetyl-D-glucosamine 6-phosphate (R01201, EC 2.7.1.59). Catalysed by N-acetylglucosamine kinase: nagK (QYQ96_06515).
L-Ornithine <=> Putrescine. L-Ornithine <=> Putrescine + CO2 (R00670, EC 4.1.1.17). Catalysed by ornithine decarboxylase: speF (QYQ96_17535).
Hexadecanoic acid <=> Palmitoyl-CoA. ATP + Hexadecanoic acid + CoA <=> AMP + Palmitoyl-CoA + Diphosphate (R01280, EC 6.2.1.3). Catalysed by long-chain-fatty-acid---CoA ligase: QYQ96_02070, QYQ96_02740, fadD (QYQ96_04525).
D-Ribose 5-phosphate <=> 5-Phospho-alpha-D-ribose 1-diphosphate. ATP + D-Ribose 5-phosphate <=> AMP + 5-Phospho-alpha-D-ribose 1-diphosphate (R01049, EC 2.7.6.1). Catalysed by ribose-phosphate pyrophosphokinase: QYQ96_03575.
2-Oxoadipate <=> Glutaryl-CoA. 2-Oxoadipate + CoA + NAD+ <=> Glutaryl-CoA + CO2 + NADH + H+ (R01933, EC 1.2.1.-). Catalysed by dihydrolipoyl dehydrogenase: QYQ96_01275, lpdA; 2-oxoglutarate dehydrogenase E2 component (dihydrolipoamide succinyltransferase): odhB.
Malonyl-[acyl-carrier protein] + Hexadecanoyl-[acp] <=> 3-Oxostearoyl-[acp]. Hexadecanoyl-[acp] + Malonyl-[acyl-carrier protein] <=> 3-Oxostearoyl-[acp] + Acyl-carrier protein + CO2 (R07762, EC 2.3.1.179, 2.3.1.41). Catalysed by 3-oxoacyl-[acyl-carrier-protein] synthase I: fabB, QYQ96_13325; 3-oxoacyl-[acyl-carrier-protein] synthase II: fabF, QYQ96_13310.
3-Oxostearoyl-[acp] <=> (3R)-3-Hydroxyoctadecanoyl-[acyl-carrier protein]. 3-Oxostearoyl-[acp] + NADPH + H+ <=> (3R)-3-Hydroxyoctadecanoyl-[acyl-carrier protein] + NADP+ (R07763, EC 1.1.1.100). Catalysed by 3-oxoacyl-[acyl-carrier protein] reductase: fabG, QYQ96_13315.
(3R)-3-Hydroxyoctadecanoyl-[acyl-carrier protein] <=> (2E)-Octadecenoyl-[acp]. (3R)-3-Hydroxyoctadecanoyl-[acyl-carrier protein] <=> (2E)-Octadecenoyl-[acp] + H2O (R07764, EC 2.3.1.-, 4.2.1.-). Catalysed by 3-hydroxyacyl-[acyl-carrier-protein] dehydratase: fabZ.
Octanoic acid <=> [Lipoyl-carrier protein E2]-N6-octanoyl-L-lysine. ATP + Octanoic acid + Lipoyl-carrier protein E2 <=> [Lipoyl-carrier protein E2]-N6-octanoyl-L-lysine + AMP + Diphosphate (R12429, EC 6.3.1.20). Catalysed by lipoate---protein ligase: QYQ96_06985.
CoA <=> Acyl-carrier protein. CoA + Apo-[acyl-carrier protein] <=> Adenosine 3',5'-bisphosphate + Acyl-carrier protein (R01625, EC 2.7.8.7). Catalysed by holo-[acyl-carrier protein] synthase: acpS (QYQ96_02200).
Acyl-carrier protein <=> Pantetheine 4'-phosphate. Acyl-carrier protein + H2O <=> Pantetheine 4'-phosphate + Apo-[acyl-carrier protein] (R01623, EC 3.1.4.14). Catalysed by acyl carrier protein phosphodiesterase: QYQ96_13530.
Pantetheine 4'-phosphate <=> Dephospho-CoA. Dephospho-CoA + H2O <=> Pantetheine 4'-phosphate + AMP (R03036, EC 3.6.1.9). Catalysed by nucleoside triphosphate diphosphatase: mazG (QYQ96_02235).
Acetoacetyl-CoA <=> Acetoacetate. ATP + Acetoacetate + CoA <=> AMP + Diphosphate + Acetoacetyl-CoA (R01357, EC 6.2.1.16). Catalysed by acetoacetyl-CoA synthetase: QYQ96_16515.
(S)-3-Hydroxybutanoyl-CoA <=> (R)-3-Hydroxybutanoyl-CoA (R03276, EC 5.1.2.3). Catalysed by 3-hydroxyacyl-CoA dehydrogenase / enoyl-CoA hydratase / 3-hydroxybutyryl-CoA epimerase: fadJ; 3-hydroxyacyl-CoA dehydrogenase / enoyl-CoA hydratase / 3-hydroxybutyryl-CoA epimerase / enoyl-CoA isomerase: fadB.
(R)-3-Hydroxybutanoyl-CoA <=> Poly-beta-hydroxybutyrate. n (R)-3-Hydroxybutanoyl-CoA <=> Poly-beta-hydroxybutyrate + n CoA (R04254, EC 2.3.1.304). Catalysed by poly[(R)-3-hydroxyalkanoate] polymerase subunit PhaC: QYQ96_13870.
Crotonoyl-CoA <=> Butanoyl-CoA. Butanoyl-CoA + NAD+ <=> Crotonoyl-CoA + NADH + H+ (R01171, EC 1.3.1.44). Catalysed by enoyl-[acyl-carrier protein] reductase / trans-2-enoyl-CoA reductase (NAD+): QYQ96_05540, QYQ96_13470.
Propanoyl-CoA <=> Propanoyl phosphate. Propanoyl-CoA + Orthophosphate <=> Propanoyl phosphate + CoA (R00921, EC 2.3.1.8). Catalysed by phosphate acetyltransferase: pta.
Propanoyl-CoA <=> 2-Methylacetoacetyl-CoA. Propanoyl-CoA + Acetyl-CoA <=> CoA + 2-Methylacetoacetyl-CoA (R00927, EC 2.3.1.16). Catalysed by acetyl-CoA acyltransferase: fadI, fadA.
Fumarate <=> L-Aspartate. L-Aspartate <=> Fumarate + Ammonia (R00490, EC 4.3.1.1). Catalysed by aspartate ammonia-lyase: aspA (QYQ96_01010).
L-Glutamate <=> L-Glutamine. L-Glutamine + H2O <=> L-Glutamate + Ammonia (R00256, EC 3.5.1.2, 6.3.5.5). Catalysed by glutaminase: glsB (QYQ96_11470); carbamoyl-phosphate synthase large subunit: carB; carbamoyl-phosphate synthase small subunit: carA.
L-Glutamate <=> D-Glutamate (R00260, EC 5.1.1.3). Catalysed by glutamate racemase: murI (QYQ96_00685).
2-Oxoglutarate <=> L-Glutamate. 2 L-Glutamate + NADP+ <=> L-Glutamine + 2-Oxoglutarate + NADPH + H+ (R00114, EC 1.4.1.13). Catalysed by glutamate synthase (NADPH) large chain: gltB; glutamate synthase (NADPH) small chain: QYQ96_02565, QYQ96_02575.
L-Glutamate <=> (S)-1-Pyrroline-5-carboxylate. (S)-1-Pyrroline-5-carboxylate + NAD+ + 2 H2O <=> L-Glutamate + NADH + H+ (R00707, EC 1.2.1.88). Catalysed by RHH-type transcriptional regulator, proline utilization regulon repressor / proline dehydrogenase / delta 1-pyrroline-5-carboxylate dehydrogenase: putA.
2-Oxoglutarate <=> L-Glutamate. L-Glutamate + NAD+ + H2O <=> 2-Oxoglutarate + Ammonia + NADH + H+ (R00243, EC 1.4.1.2). Catalysed by glutamate dehydrogenase: QYQ96_06700.
(4R)-4-Hydroxy-2-oxoglutarate <=> L-erythro-4-Hydroxyglutamate. L-erythro-4-Hydroxyglutamate + 2-Oxoglutarate <=> (4R)-4-Hydroxy-2-oxoglutarate + L-Glutamate (R05052, EC 2.6.1.1). Catalysed by aspartate aminotransferase: QYQ96_14660.
L-erythro-4-Hydroxyglutamate <=> L-1-Pyrroline-3-hydroxy-5-carboxylate. L-1-Pyrroline-3-hydroxy-5-carboxylate + NAD+ + 2 H2O <=> L-erythro-4-Hydroxyglutamate + NADH + H+ (R04444, EC 1.2.1.88). Catalysed by RHH-type transcriptional regulator, proline utilization regulon repressor / proline dehydrogenase / delta 1-pyrroline-5-carboxylate dehydrogenase: putA.
L-erythro-4-Hydroxyglutamate <=> L-1-Pyrroline-3-hydroxy-5-carboxylate. L-1-Pyrroline-3-hydroxy-5-carboxylate + NADP+ + 2 H2O <=> L-erythro-4-Hydroxyglutamate + NADPH + H+ (R04445, EC 1.2.1.88). Catalysed by RHH-type transcriptional regulator, proline utilization regulon repressor / proline dehydrogenase / delta 1-pyrroline-5-carboxylate dehydrogenase: putA.
L-erythro-4-Hydroxyglutamate <=> L-4-Hydroxyglutamate semialdehyde. L-erythro-4-Hydroxyglutamate + NADH + H+ <=> L-4-Hydroxyglutamate semialdehyde + NAD+ + H2O (R05051, EC 1.2.1.88). Catalysed by RHH-type transcriptional regulator, proline utilization regulon repressor / proline dehydrogenase / delta 1-pyrroline-5-carboxylate dehydrogenase: putA.
L-Serine + Glyoxylate <=> Glycine + Hydroxypyruvate. L-Serine + Pyruvate <=> Hydroxypyruvate + L-Alanine (R00585, EC 2.6.1.51). Catalysed by alanine-glyoxylate transaminase / serine-glyoxylate transaminase / serine-pyruvate transaminase: QYQ96_11825.
Pyridoxine <=> Pyridoxine phosphate. Pyridoxine + Orthophosphate <=> Pyridoxine phosphate + H2O (R01911, EC 3.1.3.74). Catalysed by sugar-phosphatase / pyridoxal phosphatase: QYQ96_00580.
Glycine <=> L-2-Amino-3-oxobutanoic acid. Acetyl-CoA + Glycine <=> CoA + L-2-Amino-3-oxobutanoic acid (R00371, EC 2.3.1.29). Catalysed by glycine C-acetyltransferase: QYQ96_16965.
Glycine <=> L-Threonine. L-Threonine <=> Glycine + Acetaldehyde (R00751, EC 4.1.2.48). Catalysed by threonine aldolase: ltaE (QYQ96_13550).
L-Threonine <=> L-2-Amino-3-oxobutanoic acid. L-Threonine + NAD+ <=> L-2-Amino-3-oxobutanoic acid + NADH + H+ (R01465, EC 1.1.1.103). Catalysed by threonine 3-dehydrogenase: tdh (QYQ96_16960).
Ammonia <=> Hydroxylamine. Ammonia + NAD+ + H2O <=> Hydroxylamine + NADH + H+ (R00143, EC 1.7.99.1). Catalysed by hydroxylamine reductase: hcp (QYQ96_11670).
Pyruvate <=> (S)-Lactate. (S)-Lactate + 2 Ferricytochrome c <=> Pyruvate + 2 Ferrocytochrome c + 2 H+ (R00196, EC 1.1.2.3). Catalysed by L-lactate dehydrogenase (cytochrome): lldD (QYQ96_17375).
Acetate <=> Acetyl adenylate. ATP + Acetate <=> Diphosphate + Acetyl adenylate (R00316, EC 6.2.1.1). Catalysed by acetyl-CoA synthetase: acs.
Acetyl adenylate <=> Acetyl-CoA. Acetyl adenylate + CoA <=> AMP + Acetyl-CoA (R00236, EC 6.2.1.1). Catalysed by acetyl-CoA synthetase: acs.
Acetaldehyde <=> Phosphonoacetaldehyde. Phosphonoacetaldehyde + H2O <=> Acetaldehyde + Orthophosphate (R00747, EC 3.11.1.1). Catalysed by phosphonoacetaldehyde hydrolase: QYQ96_14225.
Acetyl phosphate <=> Acetate. Acetyl phosphate + H2O <=> Acetate + Orthophosphate (R00317, EC 3.6.1.7). Catalysed by acylphosphatase: yccX (QYQ96_07145).
Pyruvate <=> Acetyl-CoA. Acetyl-CoA + Formate <=> CoA + Pyruvate (R00212, EC 2.3.1.54). Catalysed by formate C-acetyltransferase: pflB (QYQ96_05125).
Pyruvate <=> (R)-Lactate. (R)-Lactate + Acceptor <=> Pyruvate + Reduced acceptor (R00297, EC 1.1.99.6). Catalysed by D-lactate dehydrogenase: QYQ96_17380.
Pyruvate <=> (R)-Lactate. (R)-Lactate + NAD+ <=> Pyruvate + NADH + H+ (R00704, EC 1.1.1.28). Catalysed by D-lactate dehydrogenase: QYQ96_18840.
Pyruvate <=> L-Cysteine. L-Cysteine + H2O <=> Hydrogen sulfide + Pyruvate + Ammonia (R00782, EC 4.4.1.13, 4.4.1.28). Catalysed by cysteine-S-conjugate beta-lyase: QYQ96_05855; L-cysteine desulfidase: QYQ96_08735.
L-Cystine <=> Thiocysteine. L-Cystine + H2O <=> Pyruvate + Ammonia + Thiocysteine (R02408, EC 4.4.1.13). Catalysed by cysteine-S-conjugate beta-lyase: QYQ96_05855.
L-Cysteate <=> 3-Sulfopyruvate. L-Cysteate + 2-Oxoglutarate <=> 3-Sulfopyruvate + L-Glutamate (R02433, EC 2.6.1.1). Catalysed by aspartate aminotransferase: QYQ96_14660.
D-Alanine <=> D-Alanyl-D-alanine. ATP + 2 D-Alanine <=> ADP + Orthophosphate + D-Alanyl-D-alanine (R01150, EC 6.3.2.4). Catalysed by D-alanine-D-alanine ligase: QYQ96_14380.
Pyruvate <=> Mercaptopyruvate. Mercaptopyruvate + Thioredoxin <=> Hydrogen sulfide + Pyruvate + Thioredoxin disulfide (R03105, EC 2.8.1.2). Catalysed by thiosulfate/3-mercaptopyruvate sulfurtransferase: QYQ96_06270, QYQ96_14165.
L-Cysteine <=> D-Cysteine (R00903, EC 5.1.1.10). Catalysed by amino-acid racemase: alr.
3-Sulfinylpyruvate <=> 3-Sulfino-L-alanine. 3-Sulfino-L-alanine + 2-Oxoglutarate <=> 3-Sulfinylpyruvate + L-Glutamate (R02619, EC 2.6.1.1). Catalysed by aspartate aminotransferase: QYQ96_14660.
L-Cysteine + [Enzyme]-cysteine <=> [Enzyme]-S-sulfanylcysteine. [Enzyme]-cysteine + L-Cysteine <=> [Enzyme]-S-sulfanylcysteine + L-Alanine (R07460, EC 2.8.1.7). Catalysed by cysteine desulfurase: QYQ96_10150.
Mercaptopyruvate <=> L-Cysteine. L-Cysteine + 2-Oxoglutarate <=> Mercaptopyruvate + Glutamate (R00896, EC 2.6.1.1). Catalysed by aspartate aminotransferase: QYQ96_14660.
Methylglyoxal <=> Hydroxyacetone. Methylglyoxal + NADPH + H+ <=> Hydroxyacetone + NADP+ (R02528, EC 1.1.1.-). Catalysed by NADP-dependent alcohol dehydrogenase: QYQ96_13815.
Phosphoenolpyruvate <=> Pyruvate. Nucleoside triphosphate + Pyruvate <=> NDP + Phosphoenolpyruvate (R02320, EC 2.7.1.40). Catalysed by pyruvate kinase: pyk, pykF.
Oxaloacetate <=> L-Aspartate. L-Aspartate + H2O + Oxygen <=> Oxaloacetate + Ammonia + Hydrogen peroxide (R00357, EC 1.4.3.16). Catalysed by L-aspartate oxidase: nadB.
Oxaloacetate <=> Pyruvate. Oxaloacetate + 2 Sodium cation <=> Pyruvate + CO2 + 2 Sodium cation (R12212, EC 7.2.4.2). Catalysed by oxaloacetate decarboxylase (Na+ extruding) subunit alpha: oadA (QYQ96_09985), oadA (QYQ96_11080); oxaloacetate decarboxylase (Na+ extruding) subunit gamma: QYQ96_11085; carboxybiotin decarboxylase: QYQ96_09990, QYQ96_11075.
Glyoxylate <=> Glycolate. Glycolate + NAD+ <=> Glyoxylate + NADH + H+ (R00717, EC 1.1.1.29). Catalysed by glycerate dehydrogenase: QYQ96_01925.
2-Oxoglutarate <=> Succinyl-CoA. 2-Oxoglutarate + CoA + NAD+ <=> Succinyl-CoA + CO2 + NADH + H+ (R08549, EC 1.2.1.105). Catalysed by 2-oxoglutarate dehydrogenase E1 component: sucA; dihydrolipoyl dehydrogenase: QYQ96_01275, lpdA; 2-oxoglutarate dehydrogenase E2 component (dihydrolipoamide succinyltransferase): odhB.
D-Glutamate <=> D-Glutamine. D-Glutamine + H2O <=> D-Glutamate + Ammonia (R01579, EC 3.5.1.2). Catalysed by glutaminase: glsB.
L-Glutamine <=> D-Glutamine (R00579, EC 5.1.1.10). Catalysed by amino-acid racemase: alr.
5'-Methylthioadenosine <=> 5'-S-Methyl-5'-thioinosine. 5'-Methylthioadenosine + H2O <=> 5'-S-Methyl-5'-thioinosine + Ammonia (R09660, EC 3.5.4.31). Catalysed by 5-methylthioadenosine/S-adenosylhomocysteine deaminase: QYQ96_06995.
2-Methylprop-2-enoyl-CoA <=> (S)-3-Hydroxyisobutyryl-CoA. 2-Methylprop-2-enoyl-CoA + H2O <=> (S)-3-Hydroxyisobutyryl-CoA (R04224, EC 4.2.1.17). Catalysed by 3-hydroxyacyl-CoA dehydrogenase / enoyl-CoA hydratase / 3-hydroxybutyryl-CoA epimerase: fadJ; 3-hydroxyacyl-CoA dehydrogenase / enoyl-CoA hydratase / 3-hydroxybutyryl-CoA epimerase / enoyl-CoA isomerase: fadB.
D-Phenylalanine <=> Phenylpyruvate. D-Phenylalanine + H2O + Quinone <=> Phenylpyruvate + Ammonia + Hydroquinone (R01374, EC 1.4.5.1). Catalysed by D-amino-acid dehydrogenase: QYQ96_10020.
Phenylpyruvate <=> 2-Hydroxyphenylacetate. Phenylpyruvate + Oxygen <=> 2-Hydroxyphenylacetate + CO2 (R01372, EC 1.13.11.27). Catalysed by 4-hydroxyphenylpyruvate dioxygenase: hppD.
L-Phenylalanine <=> N-Acetyl-L-phenylalanine. Acetyl-CoA + L-Phenylalanine <=> CoA + N-Acetyl-L-phenylalanine (R00693, EC 2.3.1.53). Catalysed by L-phenylalanine/L-methionine N-acetyltransferase: QYQ96_14965, QYQ96_15540.
L-Phenylalanine <=> 2-Phenylacetamide. L-Phenylalanine + Oxygen <=> 2-Phenylacetamide + CO2 (R00698, EC 1.11.1.21). Catalysed by catalase-peroxidase: katG (QYQ96_06380).
L-Phenylalanine <=> L-Tyrosine. Tetrahydrobiopterin + L-Phenylalanine + Oxygen <=> Dihydrobiopterin + L-Tyrosine + H2O (R01795, EC 1.14.16.1). Catalysed by phenylalanine-4-hydroxylase: phhA (QYQ96_16510).
4-Coumaryl alcohol <=> p-Hydroxyphenyl lignin (R04007, EC 1.11.1.21). Catalysed by catalase-peroxidase: katG.
Coniferyl alcohol <=> Guaiacyl lignin (R02596, EC 1.11.1.21). Catalysed by catalase-peroxidase: katG.
Sinapyl alcohol <=> Syringyl lignin (R03919, EC 1.11.1.21). Catalysed by catalase-peroxidase: katG.
Itaconate <=> Itaconyl-CoA. ATP + Itaconate + CoA <=> ADP + Orthophosphate + Itaconyl-CoA (R02404, EC 6.2.1.5). Catalysed by succinyl-CoA synthetase alpha subunit: sucD; succinyl-CoA synthetase beta subunit: sucC.
Glycerone phosphate <=> Methylglyoxal. Glycerone phosphate <=> Methylglyoxal + Orthophosphate (R01016, EC 4.2.3.3). Catalysed by methylglyoxal synthase: QYQ96_13770.
GTP <=> GMP. GTP + H2O <=> GMP + Diphosphate (R00426, EC 3.6.1.9). Catalysed by nucleoside triphosphate diphosphatase: mazG.
GTP <=> Guanosine 3'-diphosphate 5'-triphosphate. ATP + GTP <=> AMP + Guanosine 3'-diphosphate 5'-triphosphate (R00429, EC 2.7.6.5). Catalysed by GTP pyrophosphokinase: relA (QYQ96_02230); GTP diphosphokinase / guanosine-3',5'-bis(diphosphate) 3'-diphosphatase: spoT (QYQ96_00960).
Guanosine 3'-diphosphate 5'-triphosphate <=> Guanosine 3',5'-bis(diphosphate). Guanosine 3'-diphosphate 5'-triphosphate + H2O <=> Guanosine 3',5'-bis(diphosphate) + Orthophosphate (R03409, EC 3.6.1.11, 3.6.1.40). Catalysed by exopolyphosphatase / guanosine-5'-triphosphate,3'-diphosphate pyrophosphatase: ppx (QYQ96_10260), gppA (QYQ96_12385).
Guanosine 3',5'-bis(diphosphate) <=> GDP. Guanosine 3',5'-bis(diphosphate) + H2O <=> GDP + Diphosphate (R00336, EC 3.1.7.2). Catalysed by GTP diphosphokinase / guanosine-3',5'-bis(diphosphate) 3'-diphosphatase: spoT.
GDP <=> GTP. GTP + Pyruvate <=> GDP + Phosphoenolpyruvate (R00430, EC 2.7.1.40). Catalysed by pyruvate kinase: pyk, pykF.
GTP <=> 3',5'-Cyclic GMP. GTP <=> 3',5'-Cyclic GMP + Diphosphate (R00434, EC 4.6.1.1). Catalysed by adenylate cyclase, class 1: QYQ96_00525.
GMP <=> Guanosine. ATP + Guanosine <=> ADP + GMP (R01228, EC 2.7.1.73). Catalysed by inosine kinase: QYQ96_08265, QYQ96_13425.
Guanine <=> GMP. GMP + Diphosphate <=> Guanine + 5-Phospho-alpha-D-ribose 1-diphosphate (R01229, EC 2.4.2.22, 2.4.2.8). Catalysed by hypoxanthine phosphoribosyltransferase: hpt (QYQ96_10925); xanthine phosphoribosyltransferase: gpt (QYQ96_03010).
Xanthine <=> Xanthosine 5'-phosphate. Xanthosine 5'-phosphate + Diphosphate <=> Xanthine + 5-Phospho-alpha-D-ribose 1-diphosphate (R02142, EC 2.4.2.22, 2.4.2.8). Catalysed by hypoxanthine phosphoribosyltransferase: hpt; xanthine phosphoribosyltransferase: gpt.
Xanthosine 5'-phosphate <=> Xanthosine. Xanthosine 5'-phosphate + H2O <=> Xanthosine + Orthophosphate (R02719, EC 3.1.3.5). Catalysed by 5'-nucleotidase: QYQ96_14515; 5'/3'-nucleotidase: surE; 5'-nucleotidase / UDP-sugar diphosphatase: ushA.
Xanthosine <=> Xanthine. Xanthosine + Orthophosphate <=> Xanthine + alpha-D-Ribose 1-phosphate (R02297, EC 2.4.2.1). Catalysed by purine-nucleoside phosphorylase: deoD; purine/pyrimidine-nucleoside phosphorylase: QYQ96_17315.
dGTP <=> dGMP. dGTP + H2O <=> dGMP + Diphosphate (R01855, EC 3.6.1.-). Catalysed by XTP/dITP diphosphohydrolase: QYQ96_11460.
dGTP <=> Deoxyguanosine. dGTP + H2O <=> Deoxyguanosine + Triphosphate (R01856, EC 3.1.5.1). Catalysed by dGTPase: QYQ96_04545.
Deoxyguanosine <=> dGMP. dGMP + H2O <=> Deoxyguanosine + Orthophosphate (R01968, EC 3.1.3.5, 3.1.3.89). Catalysed by 5'-nucleotidase: QYQ96_14515; 5'/3'-nucleotidase: surE; 5'-deoxynucleotidase: yfbR (QYQ96_04550); 5'-nucleotidase / UDP-sugar diphosphatase: ushA.
Deoxyguanosine <=> Guanine. Deoxyguanosine + Orthophosphate <=> Guanine + 2-Deoxy-D-ribose 1-phosphate (R01969, EC 2.4.2.1). Catalysed by purine-nucleoside phosphorylase: deoD.
GTP <=> dGTP. GTP + Formate <=> dGTP + CO2 + H2O (R11633, EC 1.1.98.6). Catalysed by ribonucleoside-triphosphate reductase (formate): nrdD (QYQ96_14670).
Dihydrofolate <=> Folate. Dihydrofolate + NAD+ <=> Folate + NADH + H+ (R02235, EC 1.5.1.3). Catalysed by dihydrofolate reductase: folA.
Folate <=> Tetrahydrofolate. Tetrahydrofolate + 2 NAD+ <=> Folate + 2 NADH + 2 H+ (R00937, EC 1.5.1.3). Catalysed by dihydrofolate reductase: folA.
Tetrahydrofolate <=> 10-Formyltetrahydrofolate. 10-Formyltetrahydrofolate + H2O <=> Formate + Tetrahydrofolate (R00944, EC 3.5.1.10). Catalysed by formyltetrahydrofolate deformylase: purU (QYQ96_04490).
Folinic acid <=> 5,10-Methenyltetrahydrofolate. ATP + Folinic acid + H+ <=> ADP + Orthophosphate + 5,10-Methenyltetrahydrofolate (R02301, EC 6.3.3.2). Catalysed by 5-formyltetrahydrofolate cyclo-ligase: QYQ96_02095.
Tetrahydrofolate <=> 10-Formyltetrahydrofolate. L-Methionyl-tRNA + 10-Formyltetrahydrofolate <=> Tetrahydrofolate + N-Formylmethionyl-tRNA (R03940, EC 2.1.2.9). Catalysed by methionyl-tRNA formyltransferase: fmt (QYQ96_00165).
Tetrahydrofolate <=> 5,10-Methenyltetrahydrofolate. 5'-Phosphoribosylglycinamide + 5,10-Methenyltetrahydrofolate + H2O <=> 5'-Phosphoribosyl-N-formylglycinamide + Tetrahydrofolate (R04326, EC 2.1.2.2). Catalysed by phosphoribosylglycinamide formyltransferase 1: purN.
Folate <=> Tetrahydrofolate. Tetrahydrofolate + 2 NADP+ <=> Folate + 2 NADPH + 2 H+ (R00940, EC 1.5.1.3). Catalysed by dihydrofolate reductase: folA.
Dihydrofolate <=> Folate. Dihydrofolate + NADP+ <=> Folate + NADPH + H+ (R02236, EC 1.5.1.3). Catalysed by dihydrofolate reductase: folA.
L-Methionine <=> Methanethiol. O-Acetyl-L-homoserine + Methanethiol <=> L-Methionine + Acetate (R00651, EC 2.5.1.49). Catalysed by O-acetylhomoserine (thiol)-lyase: QYQ96_16970.
Thiosulfate <=> Sulfite. Thiosulfate + Cyanide ion <=> Sulfite + Thiocyanate (R01931, EC 2.8.1.1). Catalysed by thiosulfate/3-mercaptopyruvate sulfurtransferase: QYQ96_06270, QYQ96_14165; thiosulfate sulfurtransferase: glpE (QYQ96_00450); thiosulfate sulfurtransferase: QYQ96_18460.
P1,P4-Bis(5'-adenosyl)tetraphosphate <=> ADP. P1,P4-Bis(5'-adenosyl)tetraphosphate + H2O <=> 2 ADP (R00125, EC 3.6.1.41). Catalysed by bis(5'-nucleosyl)-tetraphosphatase (symmetrical): apaH (QYQ96_11575).
AMP <=> Adenine. AMP + H2O <=> Adenine + D-Ribose 5-phosphate (R00182, EC 3.2.2.4). Catalysed by pyrimidine/purine-5'-nucleotide nucleosidase: ppnN (QYQ96_09505).
Adenosine <=> Adenine. Adenosine + Orthophosphate <=> Adenine + alpha-D-Ribose 1-phosphate (R01561, EC 2.4.2.1). Catalysed by purine-nucleoside phosphorylase: deoD; purine-nucleoside/S-methyl-5'-thioadenosine phosphorylase / adenosine deaminase: pgeF; purine/pyrimidine-nucleoside phosphorylase: QYQ96_17315.
AMP <=> Adenine. AMP + Diphosphate <=> Adenine + 5-Phospho-alpha-D-ribose 1-diphosphate (R00190, EC 2.4.2.7). Catalysed by adenine phosphoribosyltransferase: apt (QYQ96_08775).
ATP <=> AMP. ATP + H2O <=> AMP + Diphosphate (R00087, EC 3.6.1.9). Catalysed by nucleoside triphosphate diphosphatase: mazG.
ATP <=> 3',5'-Cyclic AMP. ATP <=> 3',5'-Cyclic AMP + Diphosphate (R00089, EC 4.6.1.1). Catalysed by adenylate cyclase, class 1: QYQ96_00525.
3',5'-Cyclic AMP <=> AMP. 3',5'-Cyclic AMP + H2O <=> AMP (R00191, EC 3.1.4.53). Catalysed by 3',5'-cyclic-AMP phosphodiesterase: cpdA (QYQ96_02315).
dATP <=> dADP. dATP + Pyruvate <=> dADP + Phosphoenolpyruvate (R01138, EC 2.7.1.40). Catalysed by pyruvate kinase: pyk, pykF.
dADP <=> dAMP. ATP + dAMP <=> ADP + dADP (R01547, EC 2.7.4.3). Catalysed by adenylate kinase: adk.
dAMP <=> Deoxyadenosine. dAMP + H2O <=> Deoxyadenosine + Orthophosphate (R02088, EC 3.1.3.5, 3.1.3.89). Catalysed by 5'-nucleotidase: QYQ96_14515; 5'/3'-nucleotidase: surE; 5'-deoxynucleotidase: yfbR; 5'-nucleotidase / UDP-sugar diphosphatase: ushA.
Deoxyadenosine <=> Deoxyinosine. Deoxyadenosine + H2O <=> Deoxyinosine + Ammonia (R02556, EC 3.5.4.4). Catalysed by adenosine deaminase: add.
Deoxyadenosine <=> Adenine. Deoxyadenosine + Orthophosphate <=> Adenine + 2-Deoxy-D-ribose 1-phosphate (R02557, EC 2.4.2.1). Catalysed by purine-nucleoside phosphorylase: deoD.
ATP <=> dATP. ATP + Formate <=> dATP + CO2 + H2O (R11634, EC 1.1.98.6). Catalysed by ribonucleoside-triphosphate reductase (formate): nrdD.
L-Methionine <=> L-Methionine S-oxide. L-Methionine + Thioredoxin disulfide + H2O <=> L-Methionine S-oxide + Thioredoxin (R02025, EC 1.8.4.14). Catalysed by L-methionine (R)-S-oxide reductase: QYQ96_06670.
Cob(I)yrinate a,c diamide <=> Adenosyl cobyrinate a,c diamide. Cob(I)yrinate a,c diamide + ATP <=> Adenosyl cobyrinate a,c diamide + Triphosphate (R05220, EC 2.5.1.17). Catalysed by cob(I)alamin adenosyltransferase: cobO.
1-(5'-Phosphoribosyl)-5-amino-4-imidazolecarboxamide <=> 5-Amino-4-imidazolecarboxyamide. 1-(5'-Phosphoribosyl)-5-amino-4-imidazolecarboxamide + Diphosphate <=> 5-Amino-4-imidazolecarboxyamide + 5-Phospho-alpha-D-ribose 1-diphosphate (R04378, EC 2.4.2.7). Catalysed by adenine phosphoribosyltransferase: apt.
IMP <=> Inosine. ATP + Inosine <=> ADP + IMP (R01131, EC 2.7.1.73). Catalysed by inosine kinase: QYQ96_08265, QYQ96_13425.
Hypoxanthine <=> Deoxyinosine. Deoxyinosine + Orthophosphate <=> Hypoxanthine + 2-Deoxy-D-ribose 1-phosphate (R02748, EC 2.4.2.1). Catalysed by purine-nucleoside phosphorylase: deoD.
IMP <=> Hypoxanthine. IMP + Diphosphate <=> Hypoxanthine + 5-Phospho-alpha-D-ribose 1-diphosphate (R01132, EC 2.4.2.8). Catalysed by hypoxanthine phosphoribosyltransferase: hpt.
IMP <=> GMP. IMP + Ammonia + NADP+ <=> GMP + NADPH + H+ (R01134, EC 1.7.1.7). Catalysed by GMP reductase: QYQ96_18860.
Dimethylallyl diphosphate <=> tRNA containing 6-isopentenyladenosine. Dimethylallyl diphosphate + tRNA adenine <=> Diphosphate + tRNA containing 6-isopentenyladenosine (R01122, EC 2.5.1.75). Catalysed by tRNA dimethylallyltransferase: miaA (QYQ96_12100).
3-Methyl-2-oxobutanoic acid <=> L-Valine. L-Valine + Pyruvate <=> 3-Methyl-2-oxobutanoic acid + L-Alanine (R01215, EC 2.6.1.66). Catalysed by valine--pyruvate aminotransferase: QYQ96_00035; alanine-synthesizing transaminase: QYQ96_04555.
2-Oxobutanoate <=> Propanoyl-CoA. 2-Oxobutanoate + CoA <=> Propanoyl-CoA + Formate (R06987, EC 2.3.1.54). Catalysed by formate C-acetyltransferase: pflB.
D-Fructose <=> D-Fructose 6-phosphate. ATP + D-Fructose <=> ADP + D-Fructose 6-phosphate (R00760, EC 2.7.1.4). Catalysed by fructokinase: QYQ96_13985.
D-Fructose 1-phosphate <=> Glycerone phosphate. D-Fructose 1-phosphate <=> Glycerone phosphate + D-Glyceraldehyde (R02568, EC 4.1.2.13). Catalysed by fructose-bisphosphate aldolase, class II: fbaA.
D-Fructose 1-phosphate <=> D-Fructose 1,6-bisphosphate. ATP + D-Fructose 1-phosphate <=> ADP + D-Fructose 1,6-bisphosphate (R13203, EC 2.7.1.56). Catalysed by 1-phosphofructokinase: pfkB (QYQ96_14645).
D-Fructose <=> D-Fructose 1-phosphate. Protein N(pi)-phospho-L-histidine + D-Fructose <=> Protein histidine + D-Fructose 1-phosphate (R03232, EC 2.7.1.202). Catalysed by fructose PTS system EIIA component: QYQ96_05355; fructose PTS system EIIB component: QYQ96_05330; fructose PTS system EIIBC or EIIC component: fruA (QYQ96_14650).
alpha-D-Glucose <=> beta-D-Glucose (R01602, EC 5.1.3.3). Catalysed by aldose 1-epimerase: galM.
alpha-D-Glucose 6-phosphate <=> alpha-D-Glucose. Protein N(pi)-phospho-L-histidine + D-Glucose <=> Protein histidine + alpha-D-Glucose 6-phosphate (R02738, EC 2.7.1.199). Catalysed by sugar PTS system EIIA component: crr (QYQ96_09175); glucose PTS system EIICB or EIICBA component: ptsG (QYQ96_04365).
CTP <=> CMP. CTP + H2O <=> CMP + Diphosphate (R00515, EC 3.6.1.9, 3.6.1.-). Catalysed by nucleoside triphosphate diphosphatase: mazG; nucleoside triphosphate pyrophosphatase: QYQ96_11695.
